One subsystem of Pseudomonas_aeruginosa_PAO1_SEED_model (yw595/SEED), a genome-scale metabolic model of Pseudomonas aeruginosa PAO1: 5 reactions and 5 genes.

1. Sedoheptulose-7-phosphate:D-glyceraldehyde-3-phosphate, EC 2.2.1.1
   Glyceraldehyde3-phosphate + Sedoheptulose7-phosphate <-> ribose-5-phosphate + D-Xylulose5-phosphate  (cytosol)
   Genes: peg.549

2. D-Fructose 6-phosphate:D-glyceraldehyde-3-phosphate glycolaldehyde, EC 2.2.1.1
   D-fructose-6-phosphate + Glyceraldehyde3-phosphate <-> D-Xylulose5-phosphate + D-Erythrose4-phosphate  (cytosol)
   Genes: peg.549

3. D-Ribulose-5-phosphate 3-epimerase, EC 5.1.3.1
   D-Ribulose5-phosphate <-> D-Xylulose5-phosphate  (cytosol)
   Genes: peg.608

4. Sedoheptulose-7-phosphate:D-glyceraldehyde-3-phosphate, EC 2.2.1.2
   Glyceraldehyde3-phosphate + Sedoheptulose7-phosphate <-> D-fructose-6-phosphate + D-Erythrose4-phosphate  (cytosol)
   Genes: peg.2796

5. beta-D-Glucose-6-phosphate:NADP+ 1-oxoreductase, EC 1.1.1.49
   NADP + beta-D-Glucose 6-phosphate <-> NADPH + H+ + 6-phospho-D-glucono-1-5-lactone  (cytosol)
   Genes: (peg.3183) or (peg.5436)

Subsystem: Pentose phosphate pathway